A KEGG organism pathway
Organism: Sulfitobacter sp. S190 (Prokaryotes > Bacteria > Alphaproteobacteria > Sulfitobacter)
Projected from a reference pathway through KEGG orthologs, so not all of it need apply to this organism.
Only part of this genome's gene assignments is listed here.

## Reactions
- L-Tyrosine => L-Tyrosyl-tRNA(Tyr). ATP + L-Tyrosine + tRNA(Tyr) <=> AMP + Diphosphate + L-Tyrosyl-tRNA(Tyr) (R02918, EC 6.1.1.1). Catalysed by tyrosyl-tRNA synthetase: tyrS (K3756_07610).
- L-Alanine => L-Alanyl-tRNA. ATP + L-Alanine + tRNA(Ala) <=> AMP + Diphosphate + L-Alanyl-tRNA (R03038, EC 6.1.1.7). Catalysed by alanyl-tRNA synthetase: alaS (K3756_08595).
- L-Arginine => L-Arginyl-tRNA(Arg). ATP + L-Arginine + tRNA(Arg) <=> AMP + Diphosphate + L-Arginyl-tRNA(Arg) (R03646, EC 6.1.1.19). Catalysed by arginyl-tRNA synthetase: argS (K3756_07515).
- L-Asparaginyl-tRNA(Asn) => L-Aspartyl-tRNA(Asn). L-Asparaginyl-tRNA(Asn) + L-Glutamate + Orthophosphate + ADP <=> L-Aspartyl-tRNA(Asn) + L-Glutamine + ATP + H2O (R04212, EC 6.3.5.6). Catalysed by aspartyl-tRNA(Asn)/glutamyl-tRNA(Gln) amidotransferase subunit A: gatA (K3756_12720), K3756_16450; aspartyl-tRNA(Asn)/glutamyl-tRNA(Gln) amidotransferase subunit B: gatB (K3756_06640); aspartyl-tRNA(Asn)/glutamyl-tRNA(Gln) amidotransferase subunit C: gatC (K3756_12725).
- L-Cysteine => L-Cysteinyl-tRNA(Cys). ATP + L-Cysteine + tRNA(Cys) <=> AMP + Diphosphate + L-Cysteinyl-tRNA(Cys) (R03650, EC 6.1.1.16). Catalysed by cysteinyl-tRNA synthetase: cysS (K3756_07440).
- Glutaminyl-tRNA => L-Glutamyl-tRNA(Gln). Glutaminyl-tRNA + L-Glutamate + Orthophosphate + ADP <=> L-Glutamyl-tRNA(Gln) + L-Glutamine + ATP + H2O (R03905, EC 6.3.5.7). Catalysed by aspartyl-tRNA(Asn)/glutamyl-tRNA(Gln) amidotransferase subunit A: gatA, K3756_16450; aspartyl-tRNA(Asn)/glutamyl-tRNA(Gln) amidotransferase subunit B: gatB; aspartyl-tRNA(Asn)/glutamyl-tRNA(Gln) amidotransferase subunit C: gatC.
- Glycine => Glycyl-tRNA(Gly). ATP + Glycine + tRNA(Gly) <=> AMP + Diphosphate + Glycyl-tRNA(Gly) (R03654, EC 6.1.1.14). Catalysed by glycyl-tRNA synthetase alpha chain: K3756_11890; glycyl-tRNA synthetase beta chain: glyS (K3756_11870).
- L-Histidine => L-Histidyl-tRNA(His). ATP + L-Histidine + tRNA(His) <=> AMP + Diphosphate + L-Histidyl-tRNA(His) (R03655, EC 6.1.1.21). Catalysed by histidyl-tRNA synthetase: hisS (K3756_13920).
- L-Isoleucine => L-Isoleucyl-tRNA(Ile). ATP + L-Isoleucine + tRNA(Ile) <=> AMP + Diphosphate + L-Isoleucyl-tRNA(Ile) (R03656, EC 6.1.1.5). Catalysed by isoleucyl-tRNA synthetase: ileS (K3756_05065).
- L-Leucine => L-Leucyl-tRNA. ATP + L-Leucine + tRNA(Leu) <=> AMP + Diphosphate + L-Leucyl-tRNA (R03657, EC 6.1.1.4). Catalysed by leucyl-tRNA synthetase: leuS (K3756_16510).
- L-Lysine => L-Lysyl-tRNA. ATP + L-Lysine + tRNA(Lys) <=> AMP + Diphosphate + L-Lysyl-tRNA (R03658, EC 6.1.1.6). Catalysed by lysyl-tRNA synthetase, class I: K3756_15365.
- L-Methionine => L-Methionyl-tRNA. ATP + L-Methionine + tRNA(Met) <=> AMP + Diphosphate + L-Methionyl-tRNA (R03659, EC 6.1.1.10). Catalysed by methionyl-tRNA synthetase: metG (K3756_05780).
- L-Methionyl-tRNA + 10-Formyltetrahydrofolate <=> Tetrahydrofolate + N-Formylmethionyl-tRNA (R03940, EC 2.1.2.9). Catalysed by methionyl-tRNA formyltransferase: fmt (K3756_02495).
- L-Phenylalanine => L-Phenylalanyl-tRNA(Phe). ATP + L-Phenylalanine + tRNA(Phe) <=> AMP + Diphosphate + L-Phenylalanyl-tRNA(Phe) (R03660, EC 6.1.1.20). Catalysed by phenylalanyl-tRNA synthetase alpha chain: pheS (K3756_02015); phenylalanyl-tRNA synthetase beta chain: pheT (K3756_02025).
- L-Proline => L-Prolyl-tRNA(Pro). ATP + L-Proline + tRNA(Pro) <=> AMP + Diphosphate + L-Prolyl-tRNA(Pro) (R03661, EC 6.1.1.15). Catalysed by prolyl-tRNA synthetase: K3756_12420.
- L-Serine => L-Seryl-tRNA(Ser). ATP + L-Serine + tRNA(Ser) <=> AMP + Diphosphate + L-Seryl-tRNA(Ser) (R03662, EC 6.1.1.11). Catalysed by seryl-tRNA synthetase: serS (K3756_11470).
- L-Threonine => L-Threonyl-tRNA(Thr). ATP + L-Threonine + tRNA(Thr) <=> AMP + Diphosphate + L-Threonyl-tRNA(Thr) (R03663, EC 6.1.1.3). Catalysed by threonyl-tRNA synthetase: thrS (K3756_12235).
- L-Tryptophan => L-Tryptophanyl-tRNA(Trp). ATP + L-Tryptophan + tRNA(Trp) <=> AMP + Diphosphate + L-Tryptophanyl-tRNA(Trp) (R03664, EC 6.1.1.2). Catalysed by tryptophanyl-tRNA synthetase: trpS (K3756_15725).
- L-Valine => L-Valyl-tRNA(Val). ATP + L-Valine + tRNA(Val) <=> AMP + Diphosphate + L-Valyl-tRNA(Val) (R03665, EC 6.1.1.9). Catalysed by valyl-tRNA synthetase: K3756_05705.
- L-Aspartate => L-Aspartyl-tRNA(Asp). tRNA(Asp) + L-Aspartate + ATP <=> L-Aspartyl-tRNA(Asp) + Diphosphate + AMP (R05577, EC 6.1.1.12). Catalysed by aspartyl-tRNA synthetase: aspS (K3756_15780).
- L-Glutamate => L-Glutamyl-tRNA(Glu). tRNA(Glu) + L-Glutamate + ATP <=> L-Glutamyl-tRNA(Glu) + Diphosphate + AMP (R05578, EC 6.1.1.17). Catalysed by glutamyl-tRNA synthetase: gltX (K3756_07300), gltX (K3756_15525).
- L-Serine => L-Seryl-tRNA(Sec). ATP + L-Serine + tRNA(Sec) <=> AMP + Diphosphate + L-Seryl-tRNA(Sec) (R08218, EC 6.1.1.11). Catalysed by seryl-tRNA synthetase: serS.

## Other genes on the map
- K3756_07860: tRNA-Asn [K14220]
- K3756_02760: tRNA-Trp [K14235]

The pathway described above: Aminoacyl-tRNA biosynthesis - Sulfitobacter sp. S190
KEGG pathway susq00970
Class: Genetic Information Processing > Translation
